EMBL GEMs Clostridium polysaccharolyticum DSM 1801: Exchange and demand reactions
Organism: Clostridium polysaccharolyticum DSM 1801
150 reactions.

Boundary reactions, extracellular space, both ways: D-Glucose; H2O; 1,4-alpha-D-glucan; H+; 2 Hydroxymethyl phenol; 2-Phosphoglycolate; L-Leucine; 3-Methylbutanoic acid; 3-Oxoadipate; 4-Aminobenzoate; L-Alanine; 4-Hydroxy-L-threonine; Chloride; L-Arabinose; L Arabinitol; Acetoacetate; Acetaldehyde; Acetate; Phosphate; Riboflavin; Ammonium; Adenine; L-Malate; D-Alanyl-D-alanine; L-Asparagine; D-Alanine; L-Glutamine; Glycine; L-Arginine; Cys-Gly; Maltose; Amylose (n=300 repeat units, alpha-1,4-glc); D Arabinose; Fe3+; Arbutin; L-Lysine; Potassium; L-Proline; Cellobiose; Methanol; Butyrate (n-C4:0); Benzoate; Calcium; 1,5-Diaminopentane; Magnesium; Mn2+; Co2+; Zinc; Formate; CO2; Carbon monoxide; Cu2+; O2; Decanoate (n-C10:0); D-Lactate; Deoxyribose; D-Serine; DTMP; D-Galacturonate; Octadecanoate (n-C18:0); Ethanesulfonate; Ethanol; H2; Fe2+; Enterochelin; Fe-enterobactin; Folate; L-Galactonate; Galactomannan(n=4 repeat units mannose, alpha-1,4 man); Galactomannan (n=600 repeat units mannose, alpha-1,4 man); Galactomannan(n=6 repeat units mannose, alpha-1,4 man); Galactitol; Reduced glutathione; D-Glucuronate; Beta-1,3/1,4-glucan (Barley, n=6, Glc beta1->3,4 Glc); Beta-1,3/1,4-glucan (Barley, n=4, Glc beta1->3,4 Glc); D-Glyceraldehyde; Glycolate; Glycogen (n=1500 repeat units) (glc alpha 1,4/6 glc); Glycerol; Oxidized glutathione; Hydrogen peroxide; Guanine; Hydrogen sulfide; Protoheme; 4-Hydroxyphenylacetate; Hydroquinone; Hypoxanthine; Hexanoate (n-C6:0); Isobutyrate; Isocitrate; Indole 3 acetaldehyde; L-Isoleucine; Alpha L Arabinan; Lactose; L-alanine-L-glutamate; L-Lactate; Laminaribiose; Laminarin (n=30 repeat units, beta -1,3 glc); Two linked disacharide pentapeptide murein units (uncrosslinked, middle of chain); Two disacharide linked murein units, pentapeptide crosslinked tetrapeptide (A2pm->D-ala) (middle of chain); Two disacharide linked murein units, pentapeptide corsslinked tripeptide (A2pm->A2pm) (middle of chain); Three linked disacharide pentapeptide murein units (uncrosslinked, middle of chain); Three disacharide linked murein units (pentapeptide crosslinked tetrapeptide (A2pm->D-ala) tetrapeptide corsslinked tetrapeptide (A2pm->D-ala)) (middle of chain); Two disacharide linked murein units, tetrapeptide corsslinked tetrapeptide (A2pm->D-ala) (middle of chain); Three disacharide linked murein units (tetrapeptide crosslinked tetrapeptide (A2pm->D-ala) & tetrapeptide corsslinked tetrapeptide (A2pm->D-ala)) (middle of chain); Two linked disacharide pentapeptide and tetrapeptide murein units (uncrosslinked, middle of chain); Two linked disacharide tetrapeptide murein units (uncrosslinked, middle of chain); Two linked disacharide tetrapeptide and tripeptide murein units (uncrosslinked, middle of chain); Two linked disacharide pentapeptide and tripeptide murein units (uncrosslinked, middle of chain); L-Methionine; Undecaprenyl-diphospho-N-acetylmuramoyl-(N-acetylglucosamine)-L-ala-D-glu-meso-2,6-diaminopimeloyl-D-ala-D-ala; Undecaprenyl diphosphate; Methanesulfonate; Nitrite; Nitrate; Nitric oxide; Undecaprenyl diphosphate galactose-rhamnose-mannose-abequose-acetyl; Octanoate (n-C8:0); Phenylacetic acid; Phthiocerol dimycocerosate A (Mtb); Propionate (n-C3:0); Putrescine; Pyruvate; Sulfate; Urate; L-Valine; Raffinose; Spermidine; D-Ribose; Salmochelin-S4-Fe-III; Salmochelin-S4; Salicin; Sulfur; Toluene; Tetradecenoate (n-C14:1); Undecaprenyl phosphate; Uracil; Xanthine; Xylan (12 backbone units, 3 glcur side chain); Xylan (4 backbone units, 1 glcur side chain); Xylan (8 backbone units, 2 glcur side chain); Xylotriose; D-Xylose; Xylobiose; L-Xylulose.

Boundary reactions, cytosol, leaves the system: 4-Hydroxy-benzyl alcohol; 5'-deoxyribose; 4-hydroxy-5-methyl-3(2H)-furanone; Siroheme.